Cyanoamino acid metabolism - Bacillus subtilis subsp. spizizenii W23
KEGG pathway bss00460
Organism: Bacillus subtilis subsp. spizizenii W23 (Prokaryotes > Bacteria > Bacilli > Bacillus)
The steps and any description are KEGG's general ones. This genome's genes are matched to them by orthology.
Class: Metabolism > Metabolism of other amino acids

[Reactions]
- L-Asparagine => L-Aspartate. L-Asparagine + H2O <=> L-Aspartate + Ammonia (R00485, EC 3.5.1.1). Catalysed by L-asparaginase: ansA (BSUW23_11585).
- 3-Cyano-L-alanine => gamma-Glutamyl-beta-cyanoalanine. 3-Cyano-L-alanine + L-Glutamate <=> gamma-Glutamyl-beta-cyanoalanine + H2O (R03970, EC 2.3.2.2). Catalysed by gamma-glutamyltranspeptidase / glutathione hydrolase: ggt (BSUW23_09795).
- 3-Aminopropiononitrile => gamma-Glutamyl-beta-aminopropiononitrile. 3-Aminopropiononitrile + L-Glutamate <=> gamma-Glutamyl-beta-aminopropiononitrile + H2O (R03971, EC 2.3.2.2). Catalysed by gamma-glutamyltranspeptidase / glutathione hydrolase: ggt.
- Glycine <=> L-Serine. 5,10-Methylenetetrahydrofolate + Glycine + H2O <=> Tetrahydrofolate + L-Serine (R00945, EC 2.1.2.1). Catalysed by glycine hydroxymethyltransferase: glyA (BSUW23_18210).
